Path2Models BMID000000141762: Taurine and hypotaurine metabolism
Organism: Chlorobium phaeobacteroides (strain BS1)
4 reactions and 4 genes.
The model assigns no subsystems; reactions are grouped by the KEGG pathway of their KEGG reaction, so a group may be only a fragment of its pathway. Arrows are two-way because the pipeline did not curate directions.

- H2O + L-alanine zwitterion + NAD(+) ⇌ H(+) + NADH(2-) + NH4(+) + pyruvate in the intracellular. L-Alanine:NAD+ oxidoreductase (deaminating) (EC 1.4.1.1), encoded by Cphamn1_1700. KEGG R00396.
- H2O + NAD(+) + L-glutamate ⇌ H(+) + NADH(2-) + NH4(+) + 2-oxoglutarate in the intracellular. L-glutamate:NAD+ oxidoreductase (deaminating) (EC 1.4.1.2, 1.4.1.3, 1.4.1.4), encoded by Cphamn1_0673 or Cphamn1_1110. KEGG R00243.
- acetyl phosphate(2-) + ADP ⇌ acetate + ATP in the intracellular. ATP:acetate phosphotransferase (EC 2.7.2.1, 2.7.2.15), encoded by MetaCyc_GHME_2612_MONOMER. KEGG R00315.
- CoA + acetyl phosphate(2-) ⇌ acetyl-CoA(4-) + phosphate in the intracellular. acetyl-CoA:phosphate acetyltransferase (EC 2.3.1.8), no gene assigned. KEGG R00230.

Genes: Cphamn1_1700, Cphamn1_0673, Cphamn1_1110, MetaCyc_GHME_2612_MONOMER